One subsystem of eciML1515-isozyme (HanhanXioyoge/ECOMAP), a genome-scale metabolic model of Escherichia coli str. K-12 substr. MG1655: 403 reactions and 261 genes (part 2 of 3).
The model file names no subsystems; reactions are grouped by the subsystem or pathway that their identifiers have in BiGG, VMH, KEGG or MetaCyc, so a group may be only a fragment of its pathway.

- Methanol [periplasm] ⇌ Methanol [cytosol]. Methanol reversible transport via diffusion (periplasm), no gene assigned.
- ATP [cytosol] + H2O [cytosol] + Methylphosphonic acid [periplasm] + 0.0367089 prot_pool [cytosol] → ADP [cytosol] + H+ [cytosol] + Methylphosphonic acid [cytosol] + Phosphate [cytosol]. Methylpshophonic acid abc transporter, encoded by phnE1 [b4104] and phnD [b4105] and phnC [b4106].
- ATP [cytosol] + H2O [cytosol] + D-Methionine [periplasm] + 2.25141 prot_pool [cytosol] → ADP [cytosol] + H+ [cytosol] + D-Methionine [cytosol] + Phosphate [cytosol]. D-methionine transport via ABC system (periplasm), encoded by metI [b0198] and metN [b0199] and metQ [b0197].
- H+ [periplasm] + 1-O-methyl-Beta-D-glucuronate [periplasm] → H+ [cytosol] + 1-O-methyl-Beta-D-glucuronate [cytosol]. 1-O-methyl-Beta-D-glucuronate transport via proton symport (periplasm), encoded by uidB [b1616].
- ATP [cytosol] + H2O [cytosol] + L-Methionine Sulfoxide [periplasm] → ADP [cytosol] + H+ [cytosol] + L-Methionine Sulfoxide [cytosol] + Phosphate [cytosol]. L-methionine S-oxide transport via ABC system (periplasm), no gene assigned.
- ATP [cytosol] + H2O [cytosol] + L-methionine-R-sulfoxide [periplasm] → ADP [cytosol] + H+ [cytosol] + L-methionine-R-sulfoxide [cytosol] + Phosphate [cytosol]. L-methionine R-oxide transport via ABC system (periplasm), no gene assigned.
- H+ [periplasm] + S-Methyl-L-methionine [periplasm] → H+ [cytosol] + S-Methyl-L-methionine [cytosol]. S-methylmethionine permease (periplasm), encoded by mmuP [b0260].
- ATP [cytosol] + H2O [cytosol] + Methanesulfonate [periplasm] + 1.02182 prot_pool [cytosol] → ADP [cytosol] + H+ [cytosol] + Methanesulfonate [cytosol] + Phosphate [cytosol]. Methanesulfonate transport via ABC system (periplasm), encoded by ssuB [b0933] and ssuA [b0936] and ssuC [b0934].
- Nicotinate [periplasm] → Nicotinate [cytosol]. Nicotinic acid uptake (periplasm), no gene assigned.
- NMN [periplasm] → NMN [cytosol]. NMN permease (periplasm), encoded by pnuC [b0751].
- H2O [cytosol] + NMN [periplasm] → H+ [cytosol] + Nicotinamide [cytosol] + Alpha-D-Ribose 5-phosphate [cytosol]. NMN transport via NMN glycohydrolase (periplasm) (EC 3.2.2.14), no gene assigned.
- 2 H+ [periplasm] + Orotate [periplasm] → 2 H+ [cytosol] + Orotate [cytosol]. Orotate transport via proton symport (2 H) (periplasm), encoded by dctA [b3528].
- ATP [cytosol] + H2O [cytosol] + 1,2-didodecanoyl-sn-glycerol 3-phosphate [cytosol] + 7.34529 prot_pool [cytosol] → ADP [cytosol] + H+ [cytosol] + 1,2-didodecanoyl-sn-glycerol 3-phosphate [periplasm] + Phosphate [cytosol]. Phosphatidate transport via ABC system (n-C12:0, periplasm), encoded by msbA [b0914].
- ATP [cytosol] + H2O [cytosol] + 1,2-ditetradecanoyl-sn-glycerol 3-phosphate [cytosol] + 7.93606 prot_pool [cytosol] → ADP [cytosol] + H+ [cytosol] + 1,2-ditetradecanoyl-sn-glycerol 3-phosphate [periplasm] + Phosphate [cytosol]. Phosphatidate transport via ABC system (n-C14:0, periplasm), encoded by msbA [b0914].
- ATP [cytosol] + H2O [cytosol] + 1,2-ditetradec-7-enoyl-sn-glycerol 3-phosphate [cytosol] + 5.40522 prot_pool [cytosol] → ADP [cytosol] + H+ [cytosol] + 1,2-ditetradec-7-enoyl-sn-glycerol 3-phosphate [periplasm] + Phosphate [cytosol]. Phosphatidate transport via ABC system (n-C14:1, periplasm), encoded by msbA [b0914].
- ATP [cytosol] + H2O [cytosol] + 1,2-dihexadecanoyl-sn-glycerol 3-phosphate [cytosol] + 20.3524 prot_pool [cytosol] → ADP [cytosol] + H+ [cytosol] + 1,2-dihexadecanoyl-sn-glycerol 3-phosphate [periplasm] + Phosphate [cytosol]. Phosphatidate transport via ABC system (n-C16:0, periplasm), encoded by msbA [b0914].
- ATP [cytosol] + H2O [cytosol] + 1,2-dihexadec-9-enoyl-sn-glycerol 3-phosphate [cytosol] + 6.24529 prot_pool [cytosol] → ADP [cytosol] + H+ [cytosol] + 1,2-dihexadec-9-enoyl-sn-glycerol 3-phosphate [periplasm] + Phosphate [cytosol]. Phosphatidate transport via ABC system (n-C16:1, periplasm), encoded by msbA [b0914].
- ATP [cytosol] + H2O [cytosol] + 1,2-dioctadecanoyl-sn-glycerol 3-phosphate [cytosol] + 22.814 prot_pool [cytosol] → ADP [cytosol] + H+ [cytosol] + 1,2-dioctadecanoyl-sn-glycerol 3-phosphate [periplasm] + Phosphate [cytosol]. Phosphatidate transport via ABC system (n-C18:0, periplasm), encoded by msbA [b0914].
- ATP [cytosol] + H2O [cytosol] + 1,2-dioctadec-11-enoyl-sn-glycerol 3-phosphate [cytosol] + 7.01471 prot_pool [cytosol] → ADP [cytosol] + H+ [cytosol] + 1,2-dioctadec-11-enoyl-sn-glycerol 3-phosphate [periplasm] + Phosphate [cytosol]. Phosphatidate transport via ABC system (n-C18:1, periplasm), encoded by msbA [b0914].
- ATP [cytosol] + H2O [cytosol] + Phosphatidylethanolamine (didodecanoyl, n-C12:0) [cytosol] + 0.298431 prot_pool [cytosol] → ADP [cytosol] + H+ [cytosol] + Phosphatidylethanolamine (didodecanoyl, n-C12:0) [periplasm] + Phosphate [cytosol]. Phosphatidylethanolamine transport via ABC system (n-C12:0, periplasm), encoded by msbA [b0914].
- ATP [cytosol] + H2O [cytosol] + Phosphatidylethanolamine (ditetradecanoyl, n-C14:0) [cytosol] + 0.298431 prot_pool [cytosol] → ADP [cytosol] + H+ [cytosol] + Phosphatidylethanolamine (ditetradecanoyl, n-C14:0) [periplasm] + Phosphate [cytosol]. Phosphatidylethanolamine transport via ABC system (n-C14:0, periplasm), encoded by msbA [b0914].
- ATP [cytosol] + H2O [cytosol] + Phosphatidylethanolamine (ditetradec-7-enoyl, n-C14:1) [cytosol] + 6.30118 prot_pool [cytosol] → ADP [cytosol] + H+ [cytosol] + Phosphatidylethanolamine (ditetradec-7-enoyl, n-C14:1) [periplasm] + Phosphate [cytosol]. Phosphatidylethanolamine transport via ABC system (n-C14:1, periplasm), encoded by msbA [b0914].
- ATP [cytosol] + H2O [cytosol] + Phosphatidylethanolamine (dihexadecanoyl, n-C16:0) [cytosol] + 21.1651 prot_pool [cytosol] → ADP [cytosol] + H+ [cytosol] + Phosphatidylethanolamine (dihexadecanoyl, n-C16:0) [periplasm] + Phosphate [cytosol]. Phosphatidylethanolamine transport via ABC system (n-C16:0, periplasm), encoded by msbA [b0914].
- ATP [cytosol] + H2O [cytosol] + Phosphatidylethanolamine (dihexadec-9enoyl, n-C16:1) [cytosol] + 0.298431 prot_pool [cytosol] → ADP [cytosol] + H+ [cytosol] + Phosphatidylethanolamine (dihexadec-9enoyl, n-C16:1) [periplasm] + Phosphate [cytosol]. Phosphatidylethanolamine transport via ABC system (n-C16:1, periplasm), encoded by msbA [b0914].
- ATP [cytosol] + H2O [cytosol] + Phosphatidylethanolamine (dioctadecanoyl, n-C18:0) [cytosol] + 23.3918 prot_pool [cytosol] → ADP [cytosol] + H+ [cytosol] + Phosphatidylethanolamine (dioctadecanoyl, n-C18:0) [periplasm] + Phosphate [cytosol]. Phosphatidylethanolamine transport via ABC system (n-C18:0, periplasm), encoded by msbA [b0914].
- ATP [cytosol] + H2O [cytosol] + Phosphatidylethanolamine (dioctadec-11-enoyl, n-C18:1) [cytosol] + 8.02392 prot_pool [cytosol] → ADP [cytosol] + H+ [cytosol] + Phosphatidylethanolamine (dioctadec-11-enoyl, n-C18:1) [periplasm] + Phosphate [cytosol]. Phosphatidylethanolamine transport via ABC system (n-C18:1, periplasm), encoded by msbA [b0914].
- ATP [cytosol] + H2O [cytosol] + Phosphatidylglycerol (didodecanoyl, n-C12:0) [cytosol] + 5.84969 prot_pool [cytosol] → ADP [cytosol] + H+ [cytosol] + Phosphatidylglycerol (didodecanoyl, n-C12:0) [periplasm] + Phosphate [cytosol]. Phosphatidylglycerol transport via ABC system (n-C12:0, periplasm), encoded by msbA [b0914].
- ATP [cytosol] + H2O [cytosol] + Phosphatidylglycerol (ditetradecanoyl, n-C14:0) [cytosol] + 18.6113 prot_pool [cytosol] → ADP [cytosol] + H+ [cytosol] + Phosphatidylglycerol (ditetradecanoyl, n-C14:0) [periplasm] + Phosphate [cytosol]. Phosphatidylglycerol transport via ABC system (n-C14:0, periplasm), encoded by msbA [b0914].
- ATP [cytosol] + H2O [cytosol] + Phosphatidylglycerol (ditetradec-7-enoyl, n-C14:1) [cytosol] + 4.84318 prot_pool [cytosol] → ADP [cytosol] + H+ [cytosol] + Phosphatidylglycerol (ditetradec-7-enoyl, n-C14:1) [periplasm] + Phosphate [cytosol]. Phosphatidylglycerol transport via ABC system (n-C14:1, periplasm), encoded by msbA [b0914].
- ATP [cytosol] + H2O [cytosol] + Phosphatidylglycerol (dihexadecanoyl, n-C16:0) [cytosol] + 21.3071 prot_pool [cytosol] → ADP [cytosol] + H+ [cytosol] + Phosphatidylglycerol (dihexadecanoyl, n-C16:0) [periplasm] + Phosphate [cytosol]. Phosphatidylglycerol transport via ABC system (n-C16:0, periplasm), encoded by msbA [b0914].
- ATP [cytosol] + H2O [cytosol] + Phosphatidylglycerol (dihexadec-9-enoyl, n-C16:1) [cytosol] + 0.298431 prot_pool [cytosol] → ADP [cytosol] + H+ [cytosol] + Phosphatidylglycerol (dihexadec-9-enoyl, n-C16:1) [periplasm] + Phosphate [cytosol]. Phosphatidylglycerol transport via ABC system (n-C16:1, periplasm), encoded by msbA [b0914].
- ATP [cytosol] + H2O [cytosol] + Phosphatidylglycerol (dioctadecanoyl, n-C18:0) [cytosol] + 0.298431 prot_pool [cytosol] → ADP [cytosol] + H+ [cytosol] + Phosphatidylglycerol (dioctadecanoyl, n-C18:0) [periplasm] + Phosphate [cytosol]. Phosphatidylglycerol transport via ABC system (n-C18:0, periplasm), encoded by msbA [b0914].
- ATP [cytosol] + H2O [cytosol] + Phosphatidylglycerol (dioctadec-11-enoyl, n-C18:1) [cytosol] + 0.298431 prot_pool [cytosol] → ADP [cytosol] + H+ [cytosol] + Phosphatidylglycerol (dioctadec-11-enoyl, n-C18:1) [periplasm] + Phosphate [cytosol]. Phosphatidylglycerol transport via ABC system (n-C18:1, periplasm), encoded by msbA [b0914].
- ATP [cytosol] + H2O [cytosol] + Phosphatidylglycerophosphate (didodecanoyl, n-C12:0) [cytosol] + 5.64762 prot_pool [cytosol] → ADP [cytosol] + H+ [cytosol] + Phosphatidylglycerophosphate (didodecanoyl, n-C12:0) [periplasm] + Phosphate [cytosol]. Phosphatidylglycerophosphate transport via ABC system (n-C12:0, periplasm), encoded by msbA [b0914].
- ATP [cytosol] + H2O [cytosol] + Phosphatidylglycerophosphate (ditetradecanoyl, n-C14:0) [cytosol] + 6.50219 prot_pool [cytosol] → ADP [cytosol] + H+ [cytosol] + Phosphatidylglycerophosphate (ditetradecanoyl, n-C14:0) [periplasm] + Phosphate [cytosol]. Phosphatidylglycerophosphate transport via ABC system (n-C14:0, periplasm), encoded by msbA [b0914].
- ATP [cytosol] + H2O [cytosol] + Phosphatidylglycerophosphate (ditetradec-7-enoyl, n-C14:1) [cytosol] + 4.48973 prot_pool [cytosol] → ADP [cytosol] + H+ [cytosol] + Phosphatidylglycerophosphate (ditetradec-7-enoyl, n-C14:1) [periplasm] + Phosphate [cytosol]. Phosphatidylglycerophosphate transport via ABC system (n-C14:1, periplasm), encoded by msbA [b0914].
- ATP [cytosol] + H2O [cytosol] + Phosphatidylglycerophosphate (dihexadecanoyl, n-C16:0) [cytosol] + 0.298431 prot_pool [cytosol] → ADP [cytosol] + H+ [cytosol] + Phosphatidylglycerophosphate (dihexadecanoyl, n-C16:0) [periplasm] + Phosphate [cytosol]. Phosphatidylglycerophosphate transport via ABC system (n-C16:0, periplasm), encoded by msbA [b0914].
- ATP [cytosol] + H2O [cytosol] + Phosphatidylglycerophosphate (dihexadec-9-enoyl, n-C16:1) [cytosol] + 0.298431 prot_pool [cytosol] → ADP [cytosol] + H+ [cytosol] + Phosphatidylglycerophosphate (dihexadec-9-enoyl, n-C16:1) [periplasm] + Phosphate [cytosol]. Phosphatidylglycerophosphate transport via ABC system (n-C16:1, periplasm), encoded by msbA [b0914].
- ATP [cytosol] + H2O [cytosol] + Phosphatidylglycerophosphate (dioctadecanoyl, n-C18:0) [cytosol] + 0.298431 prot_pool [cytosol] → ADP [cytosol] + H+ [cytosol] + Phosphatidylglycerophosphate (dioctadecanoyl, n-C18:0) [periplasm] + Phosphate [cytosol]. Phosphatidylglycerophosphate transport via ABC system (n-C18:0, periplasm), encoded by msbA [b0914].
- ATP [cytosol] + H2O [cytosol] + Phosphatidylglycerophosphate (dioctadec-11-enoyl, n-C18:1) [cytosol] + 5.86239 prot_pool [cytosol] → ADP [cytosol] + H+ [cytosol] + Phosphatidylglycerophosphate (dioctadec-11-enoyl, n-C18:1) [periplasm] + Phosphate [cytosol]. Phosphatidylglycerophosphate transport via ABC system (n-C18:1, periplasm), encoded by msbA [b0914].
- ATP [cytosol] + H2O [cytosol] + Protoheme [cytosol] + 1.07198 prot_pool [cytosol] → ADP [cytosol] + H+ [cytosol] + Protoheme [periplasm] + Phosphate [cytosol]. Protoheme transport via ABC system (periplasm) (EC 3.6.3.41), encoded by ccmD [b2198] and ccmC [b2199] and ccmE [b2197] and ccmB [b2200] and ccmA [b2201].
- Sodium [periplasm] + (R)-Pantothenate [periplasm] → Sodium [cytosol] + (R)-Pantothenate [cytosol]. Pantothenate sodium symporter (periplasm), encoded by panF [b3258].
- Propanal [cytosol] ⇌ Propanal [periplasm]. Propanal transport via channel (periplasm), no gene assigned.
- Sodium [periplasm] + Propionate (n-C3:0) [periplasm] → Sodium [cytosol] + Propionate (n-C3:0) [cytosol]. Na+/Propionate symporter (periplasm), encoded by putP [b1015].
- ATP [cytosol] + H2O [cytosol] + L-Prolinylglycine [periplasm] + 2.75692 prot_pool [cytosol] → ADP [cytosol] + H+ [cytosol] + Phosphate [cytosol] + L-Prolinylglycine [cytosol]. L-Prolinylglycine (Pro-Gly) transport via ABC system (periplasm), encoded by dppA [b3544] and dppC [b3542] and dppF [b3540] and dppD [b3541] and dppB [b3543].
- H+ [periplasm] + Psicoselysine [periplasm] → H+ [cytosol] + Psicoselysine [cytosol]. Psicoselysine transport via proton symport (periplasm), encoded by frlA [b3370].
- Pseudouridine [periplasm] → Pseudouridine [cytosol]. Pseudouridine transport via permease, encoded by psuT [b2164].
- Poly-?-1,6-N-acetyl-D-glucosamine [cytosol] → Poly-?-1,6-N-acetyl-D-glucosamine [periplasm]. Transport of poly-?-1,6-N-acetyl-D-glucosamine (poly-?-1,6-N-acetyl-D-glucosamine synthase), encoded by pgaD [b1021] and pgaC [b1022].
- Pyridoxamine [periplasm] → Pyridoxamine [cytosol]. Pyridoxamine import, no gene assigned.
- Pyridoxine [periplasm] → Pyridoxine [cytosol]. Pyridoxine import, no gene assigned.
- Pyridoxal [periplasm] → Pyridoxal [cytosol]. Pyridoxal import, no gene assigned.
- Quinate [periplasm] ⇌ Quinate [cytosol]. Quinate transport (periplasm), no gene assigned.
- H+ [periplasm] + L-Rhamnose [periplasm] → H+ [cytosol] + L-Rhamnose [cytosol]. L-rhamnose transport via proton symport (periplasm), encoded by rhaT [b3907].
- Phosphoenolpyruvate [cytosol] + D-Sorbitol [periplasm] + 0.181802 prot_pool [cytosol] → Pyruvate [cytosol] + D-Sorbitol 6-phosphate [cytosol]. D-sorbitol transport via PEP:Pyr PTS (periplasm), encoded by ptsI [b2416] and srlB [b2704] and srlE [b2703] and srlA [b2702] and ptsH [b2415].
- H+ [periplasm] + Shikimate [periplasm] → H+ [cytosol] + Shikimate [cytosol]. Shikimate transport in via proton symport (periplasm), encoded by shiA [b1981].
- H+ [periplasm] + Spermidine [cytosol] → H+ [cytosol] + Spermidine [periplasm]. Spermidine transport out via proton antiport (periplasm), encoded by mdtJ [b1600] and mdtI [b1599].
- Sulphoquinovose [periplasm] → Sulphoquinovose [cytosol]. Sulfoquinovose transporter, encoded by yihO [b3876].
- Phosphoenolpyruvate [cytosol] + Sucrose [periplasm] + 0.18289 prot_pool [cytosol] → Pyruvate [cytosol] + Sucrose 6-phosphate [cytosol]. Sucrose transport via PEP:Pyr  (periplasm), encoded by crr [b2417] and ptsH [b2415] and ptsI [b2416] and murP [b2429].
- ATP [cytosol] + H2O [cytosol] + Sulfoacetate [periplasm] + 0.970384 prot_pool [cytosol] → ADP [cytosol] + H+ [cytosol] + Phosphate [cytosol] + Sulfoacetate [cytosol]. Sulfoacetate transport via ABC system (periplasm), encoded by ssuC [b0934] and ssuB [b0933] and ssuA [b0936].
- ATP [cytosol] + H2O [cytosol] + Taurine [periplasm] + 3.06408 prot_pool [cytosol] → ADP [cytosol] + H+ [cytosol] + Phosphate [cytosol] + Taurine [cytosol]. Taurine transport via ABC system (periplasm) (EC 3.6.3.36), encoded by tauA [b0365] and tauC [b0367] and tauB [b0366].
- Protein disulfide isomerase II (oxidized) [periplasm] + Fused thiol:disulfide interchange protein (reduced) [cytosol] + 6.74514 prot_pool [cytosol] → Protein disulfide isomerase II (reduced) [periplasm] + Fused thiol:disulfide interchange protein (oxidized) [cytosol]. Thiol:disulfide reductase (DsbC), encoded by dsbC [b2893] and dsbD [b4136].
- Fused thiol:disulfide interchange protein (reduced) [cytosol] + Periplasmic disulfide isomerase/thiol-disulphide oxidase (oxidized) [periplasm] + 6.88966 prot_pool [cytosol] → Fused thiol:disulfide interchange protein (oxidized) [cytosol] + Periplasmic disulfide isomerase/thiol-disulphide oxidase (reduced) [periplasm]. Thiol:disulfide reductase (DsbG), encoded by dsbG [b0604] and dsbD [b4136].
- ATP [cytosol] + H2O [cytosol] + Thiamin [periplasm] + 0.74757 prot_pool [cytosol] → ADP [cytosol] + H+ [cytosol] + Phosphate [cytosol] + Thiamin [cytosol]. Thiamine transport via ABC system (periplasm), encoded by thiQ [b0066] and thiB [b0068] and thiP [b0067].
- H+ [periplasm] + Thymine [cytosol] → H+ [cytosol] + Thymine [periplasm]. Thymine transport out via proton antiport (periplasm), no gene assigned.
- Phosphoenolpyruvate [cytosol] + Trehalose [periplasm] + 0.0463215 prot_pool [cytosol] → Pyruvate [cytosol] + Alpha,alpha'-Trehalose 6-phosphate [cytosol]. Trehalose transport via PEP:Pyr PTS (periplasm) (EC 2.7.1.69), encoded by crr [b2417] and treB [b4240] and ptsI [b2416] and ptsH [b2415].
- H+ [periplasm] + Urate [periplasm] → H+ [cytosol] + Urate [cytosol]. Uric acid transporter, encoded by uacT [b2888].
- Urea [periplasm] ⇌ Urea [cytosol]. Urea transport via facilitate diffusion (periplasm), encoded by glpF [b3927].
- H+ [periplasm] + Xanthine [periplasm] → H+ [cytosol] + Xanthine [cytosol]. Xanthine transport in via proton symport (periplasm), encoded by xanQ [b2882] or xanP [b3654] or uacT [b2888].
- Xanthine [periplasm] ⇌ Xanthine [cytosol]. Xanthine reversible transport (periplasm), no gene assigned.
- H+ [periplasm] + L-Xylulose [periplasm] → H+ [cytosol] + L-Xylulose [cytosol]. L-xylulose transport in via proton symport (periplasm), encoded by yiaM [b3577] and yiaN [b3578] and yiaO [b3579].
- ATP [cytosol] + H2O [cytosol] + D-Xylose [periplasm] + 2.22755 prot_pool [cytosol] → ADP [cytosol] + H+ [cytosol] + Phosphate [cytosol] + D-Xylose [cytosol]. D-xylose transport via ABC system (periplasm), encoded by xylH [b3568] and xylF [b3566] and xylG [b3567].
- H+ [periplasm] + D-Xylose [periplasm] → H+ [cytosol] + D-Xylose [cytosol]. D-xylose transport in via proton symport (periplasm), encoded by xylE [b4031].
- 4-aminobenzoyl-glutamate [periplasm] + H+ [periplasm] → 4-aminobenzoyl-glutamate [cytosol] + H+ [cytosol]. P-aminobenzoyl glutamate:H+ symporter, encoded by abgT [b1336].
- 4-aminobenzoyl-glutamate [cytosol] + H+ [cytosol] → 4-aminobenzoyl-glutamate [periplasm] + H+ [periplasm]. P-aminobenzoyl glutamate:H+ symporter (reversible), encoded by abgT [b1336].
- 5-Dehydro-D-gluconate [periplasm] + H+ [periplasm] → 5-Dehydro-D-gluconate [cytosol] + H+ [cytosol]. 5-Dehydro-D-gluconate transport via proton symport, reversible (periplasm), encoded by idnT [b4265].
- 5-Dehydro-D-gluconate [cytosol] + H+ [cytosol] → 5-Dehydro-D-gluconate [periplasm] + H+ [periplasm]. 5-Dehydro-D-gluconate transport via proton symport, reversible (periplasm) (reversible), encoded by idnT [b4265].
- 4-Aminobutanoate [periplasm] + H+ [periplasm] → 4-Aminobutanoate [cytosol] + H+ [cytosol]. 4-aminobutyrate transport in via proton symport (periplasm), encoded by gabP [b2663].
- 4-Aminobutanoate [cytosol] + L-Glutamate [periplasm] → 4-Aminobutanoate [periplasm] + L-Glutamate [cytosol]. 4-aminobutyrate/glutamate antiport (periplasm), encoded by gadC [b1492].
- 4-Aminobutanoate [periplasm] + L-Glutamate [cytosol] → 4-Aminobutanoate [cytosol] + L-Glutamate [periplasm]. 4-aminobutyrate/glutamate antiport (periplasm) (reversible), encoded by gadC [b1492].
- ATP [cytosol] + L-Glutamate [periplasm] + H2O [cytosol] + 2.03549 prot_pool [cytosol] → ADP [cytosol] + L-Glutamate [cytosol] + H+ [cytosol] + Phosphate [cytosol]. L-glutamate transport via ABC system (periplasm) (EC 3.6.3.21), encoded by gltK [b0653] and gltI [b0655] and gltJ [b0654] and gltL [b0652].
- L-Glutamate [cytosol] + H+ [cytosol] → L-Glutamate [periplasm] + H+ [periplasm]. L-glutamate transport via proton symport, reversible (periplasm) (reversible), encoded by gltP [b4077].
- L-Glutamate [periplasm] + H+ [periplasm] → L-Glutamate [cytosol] + H+ [cytosol]. L-glutamate transport via proton symport, reversible (periplasm), encoded by gltP [b4077].
- L-Glutamate [periplasm] + Sodium [periplasm] → L-Glutamate [cytosol] + Sodium [cytosol]. Na+/glutamate symport (periplasm), encoded by gltS [b3653].
- Acetoacetate [periplasm] + H+ [periplasm] → Acetoacetate [cytosol] + H+ [cytosol]. Acetoacetate transport via proton symport  (periplasm), encoded by atoE [b2223].
- Acetoacetate [cytosol] + H+ [cytosol] → Acetoacetate [periplasm] + H+ [periplasm]. Acetoacetate transport via proton symport  (periplasm) (reversible), encoded by atoE [b2223].
- Acetate [periplasm] + H+ [periplasm] → Acetate [cytosol] + H+ [cytosol]. Acetate reversible transport via proton symport (periplasm), encoded by satP [b0010].
- Acetate [cytosol] + H+ [cytosol] → Acetate [periplasm] + H+ [periplasm]. Acetate reversible transport via proton symport (periplasm) (reversible), encoded by satP [b0010].
- Acetate [periplasm] + Sodium [periplasm] → Acetate [cytosol] + Sodium [cytosol]. Na+/Acetate symport (periplasm), encoded by actP [b4067].
- Adenine [periplasm] + H+ [periplasm] → Adenine [cytosol] + H+ [cytosol]. Adenine transport via proton symport (reversible) (periplasm), encoded by xanP [b3654] or adeP [b3714] or adeQ [b3664].
- Adenine [cytosol] + H+ [cytosol] → Adenine [periplasm] + H+ [periplasm]. Adenine transport via proton symport (reversible) (periplasm) (reversible), encoded by xanP [b3654] or adeP [b3714] or adeQ [b3664].
- Adenosine [periplasm] + H+ [periplasm] → Adenosine [cytosol] + H+ [cytosol]. Adenosine transport in via proton symport (periplasm), encoded by nupG [b2964] or nupC [b2393].
- Adenosine [cytosol] + H+ [cytosol] → Adenosine [periplasm] + H+ [periplasm]. Adenosine transport in via proton symport (periplasm) (reversible), encoded by xapB [b2406].
- Adenosine [periplasm] + H+ [periplasm] → Adenosine [cytosol] + H+ [cytosol]. Adenosine transport in via proton symport (periplasm), encoded by xapB [b2406].
- ATP [cytosol] + H2O [cytosol] + (2R,4S)-2-methyl-2,3,3,4-tetrahydroxytetrahydrofuran [periplasm] + 4.67353 prot_pool [cytosol] → ADP [cytosol] + H+ [cytosol] + (2R,4S)-2-methyl-2,3,3,4-tetrahydroxytetrahydrofuran [cytosol] + Phosphate [cytosol]. Autoinducer-2 ABC transporter, encoded by lsrB [b1516] and lsrA [b1513] and lsrD [b1515] and lsrC [b1514].
- (2R,4S)-2-methyl-2,3,3,4-tetrahydroxytetrahydrofuran [cytosol] → (2R,4S)-2-methyl-2,3,3,4-tetrahydroxytetrahydrofuran [periplasm]. Quorum signal AI-2 exporter, encoded by tqsA [b1601].
- 2-Oxoglutarate [periplasm] + H+ [periplasm] → 2-Oxoglutarate [cytosol] + H+ [cytosol]. 2-oxoglutarate reversible transport via symport (periplasm), encoded by kgtP [b2587].
- 2-Oxoglutarate [cytosol] + H+ [cytosol] → 2-Oxoglutarate [periplasm] + H+ [periplasm]. 2-oxoglutarate reversible transport via symport (periplasm) (reversible), encoded by kgtP [b2587].
- L-Alanine [periplasm] + ATP [cytosol] + H2O [cytosol] + 7.54876 prot_pool [cytosol] → ADP [cytosol] + L-Alanine [cytosol] + H+ [cytosol] + Phosphate [cytosol]. L-alanine transport via ABC system (periplasm), encoded by livF [b3454] and livM [b3456] and livG [b3455] and livJ [b3460] and livH [b3457].
- L-Alanine [cytosol] → L-Alanine [periplasm]. L-alanine export via facilited diffusion, encoded by alaE [b2670].
- L-Alanine [periplasm] + H+ [periplasm] → L-Alanine [cytosol] + H+ [cytosol]. L-alanine transport in via proton symport (periplasm), encoded by cycA [b4208] or dtpC [b4130].
- L-Alanine [periplasm] + Sodium [periplasm] → L-Alanine [cytosol] + Sodium [cytosol]. L-alanine transport in via sodium symport (periplasm), encoded by yaaJ [b0007].
- Allantoin [periplasm] + H+ [periplasm] → Allantoin [cytosol] + H+ [cytosol]. Allantoin transport in via proton symport (periplasm), encoded by allW [b0511].
- Allantoin [cytosol] + H+ [cytosol] → Allantoin [periplasm] + H+ [periplasm]. Allantoin transport in via proton symport (periplasm) (reversible), encoded by allW [b0511].
- L-Arabinose [periplasm] + ATP [cytosol] + H2O [cytosol] + 2.89958 prot_pool [cytosol] → ADP [cytosol] + L-Arabinose [cytosol] + H+ [cytosol] + Phosphate [cytosol]. L-arabinose transport via ABC system (periplasm) (EC 3.6.3.17), encoded by araH [b4460] and araF [b1901] and araG [b1900].
- L-Arabinose [cytosol] + H+ [cytosol] → L-Arabinose [periplasm] + H+ [periplasm]. L-arabinose transport via proton symport (periplasm) (reversible), encoded by araE [b2841].
- L-Arabinose [periplasm] + H+ [periplasm] → L-Arabinose [cytosol] + H+ [cytosol]. L-arabinose transport via proton symport (periplasm), encoded by araE [b2841].
- L-Arabinose [cytosol] + H+ [periplasm] → L-Arabinose [periplasm] + H+ [cytosol]. L-arabinose transport via proton antiport (periplasm), encoded by ydeA [b1528].
- Agmatine [cytosol] + L-Arginine [periplasm] → Agmatine [periplasm] + L-Arginine [cytosol]. Arginine/agmatine antiport (periplasm), encoded by adiC [b4115].
- Agmatine [periplasm] + L-Arginine [cytosol] → Agmatine [cytosol] + L-Arginine [periplasm]. Arginine/agmatine antiport (periplasm) (reversible), encoded by adiC [b4115].
- L-Arginine [periplasm] + Ornithine [cytosol] → L-Arginine [cytosol] + Ornithine [periplasm]. Arginine/ornithine antiporter (periplasm), encoded by ydgI [b1605].
- L-Arginine [cytosol] + Ornithine [periplasm] → L-Arginine [periplasm] + Ornithine [cytosol]. Arginine/ornithine antiporter (periplasm) (reversible), encoded by ydgI [b1605].
- Ornithine [cytosol] + Putrescine [periplasm] → Ornithine [periplasm] + Putrescine [cytosol]. Putrescine/ornithine antiporter (periplasm), encoded by potE [b0692].
- ATP [cytosol] + H2O [cytosol] + Ornithine [periplasm] + 5.22314 prot_pool [cytosol] → ADP [cytosol] + H+ [cytosol] + Ornithine [cytosol] + Phosphate [cytosol]. Ornithine transport via ABC system (periplasm) (EC 3.6.3.21), encoded by hisM [b2307] and hisQ [b2308] and hisP [b2306] and argT [b2310].
- Ornithine [periplasm] + Putrescine [cytosol] → Ornithine [cytosol] + Putrescine [periplasm]. Putrescine/ornithine antiporter (periplasm) (reversible), encoded by potE [b0692].
- H+ [periplasm] + Putrescine [periplasm] → H+ [cytosol] + Putrescine [cytosol]. Putrescine transport in via proton symport, encoded by potE [b0692] or puuP [b1296] or plaP [b2014].
- L-Arginine [cytosol] + H+ [periplasm] → L-Arginine [periplasm] + H+ [cytosol]. L-arginine transport out via proton antiport (cytoplasm to periplasm), encoded by argO [b2923].
- L-Asparagine [periplasm] + H+ [periplasm] → L-Asparagine [cytosol] + H+ [cytosol]. L-asparagine reversible transport via proton symport (periplasm), encoded by ansP [b1453].
- L-Asparagine [cytosol] + H+ [cytosol] → L-Asparagine [periplasm] + H+ [periplasm]. L-asparagine reversible transport via proton symport (periplasm) (reversible), encoded by ansP [b1453].
- L-Aspartate [periplasm] + ATP [cytosol] + H2O [cytosol] + 0.39389 prot_pool [cytosol] → ADP [cytosol] + L-Aspartate [cytosol] + H+ [cytosol] + Phosphate [cytosol]. L-aspartate transport via ABC system (periplasm) (EC 3.6.3.21), encoded by gltJ [b0654] and gltL [b0652] and gltI [b0655] and gltK [b0653].
- L-Aspartate [periplasm] ⇌ L-Aspartate [cytosol]. L-aspartate uptake via facillitated diffusion, encoded by dauA [b1206].
- L-Aspartate [cytosol] + Succinate [periplasm] → L-Aspartate [periplasm] + Succinate [cytosol]. Succinate:aspartate antiporter (periplasm) (reversible), encoded by dcuA [b4138] or dcuB [b4123] or dcuC [b0621].
- L-Aspartate [periplasm] + 2 H+ [periplasm] → L-Aspartate [cytosol] + 2 H+ [cytosol]. Aspartate transport via proton symport (2 H) (periplasm), encoded by dctA [b3528].
- L-Aspartate [periplasm] + 3 H+ [periplasm] → L-Aspartate [cytosol] + 3 H+ [cytosol]. L-asparate transport via proton symport (3 H) (periplasm), encoded by dcuA [b4138] or dcuB [b4123].
- L-Aspartate [periplasm] + H+ [periplasm] → L-Aspartate [cytosol] + H+ [cytosol]. L-aspartate transport in via proton symport (periplasm), encoded by gltP [b4077].

Subsystem: Transport, Inner Membrane